One subsystem of AGORA2 Myroides odoratimimus CIP 101113, a genome-scale metabolic model of Myroides odoratimimus CIP 101113, version 2.01: 8 reactions and 10 genes.
Reactions are grouped by the subsystem they have in other AGORA2 strains.

- Acetyl-CoA + Butanoyl-CoA <-> 3-Oxohexanoyl-CoA + Coenzyme A in the cytoplasm. acetyl-CoA C-acyltransferase (butanoyl-CoA) (r) (EC 2.3.1.16), encoded by HMPREF9715_RS07980 or HMPREF9715_RS07980 or HMPREF9715_RS14540.
- Acetyl-CoA + Hexanoyl-CoA (n-C6:0CoA) <-> 3-Oxooctanoyl-CoA + Coenzyme A in the cytoplasm. acetyl-CoA C-acyltransferase (hexanoyl-CoA) (r) (EC 2.3.1.16), encoded by HMPREF9715_RS07980.
- Acetyl-CoA + Octanoyl-CoA (n-C8:0CoA) <-> 3-Oxodecanoyl-CoA + Coenzyme A in the cytoplasm. acetyl-CoA C-acyltransferase (octanoyl-CoA) (r) (EC 2.3.1.16), encoded by HMPREF9715_RS07980.
- Acetyl-CoA + Decanoyl-CoA (n-C10:0CoA) <-> 3-Oxododecanoyl-CoA + Coenzyme A in the cytoplasm. acetyl-CoA C-acyltransferase (decanoyl-CoA) (r) (EC 2.3.1.16), encoded by HMPREF9715_RS07980.
- Acetyl-CoA + Dodecanoyl-CoA (n-C12:0CoA) <-> 3-Oxotetradecanoyl-CoA + Coenzyme A in the cytoplasm. acetyl-CoA C-acyltransferase (dodecanoyl-CoA) (r) (EC 2.3.1.16), encoded by HMPREF9715_RS07980.
- Acetyl-CoA + Tetradecanoyl-CoA (n-C14:0CoA) <-> 3-oxopalmitoyl-CoA(4-) + Coenzyme A in the cytoplasm. acetyl-CoA C-acyltransferase (tetradecanoyl-CoA) (r) (EC 2.3.1.16), encoded by HMPREF9715_RS07980.
- acyl carrier protein + Acetyl-CoA <-> Acetyl-ACP + Coenzyme A in the cytoplasm. Acetyl Coenzyme A Acp Transacylase (EC 2.3.1.38), encoded by (HMPREF9715_RS00570 or HMPREF9715_RS00585 or HMPREF9715_RS16040) and (HMPREF9715_RS02940 or HMPREF9715_RS05805 or HMPREF9715_RS17675 or HMPREF9715_RS01720).
- acyl carrier protein + Malonyl-CoA <-> Coenzyme A + Malonyl-[acyl-carrier protein] in the cytoplasm. Malonyl Coenzyme A-Acp Transacylase (EC 2.3.1.85), encoded by HMPREF9715_RS03620.

Genes: HMPREF9715_RS07980, HMPREF9715_RS14540, HMPREF9715_RS00570, HMPREF9715_RS00585, HMPREF9715_RS16040, HMPREF9715_RS02940, HMPREF9715_RS05805, HMPREF9715_RS17675, HMPREF9715_RS01720, HMPREF9715_RS03620

Subsystem: Fatty acid oxidation